# Cardiolipin Biosynthesis CL(15:0/a-21:0/24:0/24:0) (SMP0222821)

Organism: Homo sapiens
Category: Metabolic

## Description
Cardiolipin (CL) is an important component of the inner mitochondrial membrane where it constitutes about 20% of the total lipid composition. It is essential for the optimal function of numerous enzymes that are involved in mitochondrial energy metabolism (Wikipedia). Cardiolipin biosynthesis occurs mainly in the mitochondria, but there also exists an alternative synthesis route for CDP-diacylglycerol that takes place in the endoplasmic reticulum. This second route may supplement this pathway. All membrane-localized enzymes are coloured dark green in the image. First, dihydroxyacetone phosphate (or glycerone phosphate) from glycolysis is used by the cytosolic enzyme glycerol-3-phosphate dehydrogenase [NAD(+)] to synthesize sn-glycerol 3-phosphate. Second, the mitochondrial outer membrane enzyme glycerol-3-phosphate acyltransferase esterifies an acyl-group to the sn-1 position of sn-glycerol 3-phosphate to form 1-acyl-sn-glycerol 3-phosphate (lysophosphatidic acid or LPA). Third, the enzyme 1-acyl-sn-glycerol-3-phosphate acyltransferase converts LPA into phosphatidic acid (PA or 1,2-diacyl-sn-glycerol 3-phosphate) by esterifying an acyl-group to the sn-2 position of the glycerol backbone. PA is then transferred to the inner mitochondrial membrane to continue cardiolipin synthesis. Fourth, magnesium-dependent phosphatidate cytidylyltransferase catalyzes the conversion of PA into CDP-diacylglycerol. Fifth, CDP-diacylglycerol--glycerol-3-phosphate 3-phosphatidyltransferase synthesizes phosphatidylglycerophosphate (PGP). Sixth, phosphatidylglycerophosphatase and protein-tyrosine phosphatase dephosphorylates PGP to form phosphatidylglycerol (PG). Last, cardiolipin synthase catalyzes the synthesis of cardiolipin by transferring a phosphatidyl group from a second CDP-diacylglycerol to PG. It requires a divalent metal cation cofactor.

## Proteins
Glycerol-3-phosphate dehydrogenase [NAD(+)], cytoplasmic (GPD1, P21695); 1-Acyl-sn-glycerol-3-phosphate acyltransferase epsilon (AGPAT5, Q9NUQ2); Phosphatidate cytidylyltransferase 2 (CDS2, O95674); CDP-diacylglycerol--glycerol-3-phosphate 3-phosphatidyltransferase, mitochondrial (PGS1, Q32NB8); Phosphatidylglycerophosphatase and protein-tyrosine phosphatase 1 (PTPMT1, Q8WUK0); Cardiolipin synthase (CRLS1, Q9UJA2); Glycerol-3-phosphate acyltransferase

## Genes in the diagram
GPAM

## Metabolites
CDP-DG(15:0/15:0); Coenzyme A; Cytidine monophosphate; Cytidine triphosphate; Dihydroxyacetone phosphate; Glycerol 3-phosphate; Hydrogen Ion; LysoPA(15:0/0:0); NAD; NADH; Oleoyl-CoA; PA(15:0/15:0); PG(16:0/16:0); PGP(15:0/15:0); Phosphate; Pyrophosphate; Tetradecanoyl-CoA ; Water

## Reactions among these elements
1. Dihydroxyacetone phosphate + NADH => Glycerol 3-phosphate + NAD; catalyst: Glycerol-3-phosphate dehydrogenase [NAD(+)], cytoplasmic (GPD1)
2. CDP-DG(15:0/15:0) + Glycerol 3-phosphate => PGP(15:0/15:0) + Cytidine monophosphate; catalyst: CDP-diacylglycerol--glycerol-3-phosphate 3-phosphatidyltransferase, mitochondrial

## References
PMID 16678169, PMID 21173190, PMID 22409430, PMID 18238778, PMID 16460752, PMID 24549054, PMID 7772607, PMID 14702039, PMID 17974005